S29_minglc_871_04-11-2021 (andreas-wagner-uzh/community-assembly-2022): Starch and sucrose metabolism
Organism: an organism or community that the file does not name
3 reactions.
The model file names no subsystems; reactions are grouped by the subsystem or pathway that their identifiers have in BiGG, VMH, KEGG or MetaCyc, so a group may be only a fragment of its pathway.

1. ADPglucose sugarphosphohydrolase (R00951)
   H2O + ADPglucose -> AMP + Glucose-1-phosphate  (cytosol)

2. alpha,alpha-Trehalose:orthophosphate beta-D-glucosyltransferase (R02727)
   Phosphate + tre -> D-Glucose + beta-D-Glucose 1-phosphate  (cytosol)

3. Maltose:orthophosphate 1-beta-D-glucosyltransferase (R01555)
   Phosphate + Maltose -> D-Glucose + beta-D-Glucose 1-phosphate  (cytosol)